Cardiolipin Biosynthesis CL(20:4(5Z,8Z,11Z,14Z)/18:4(6Z,9Z,12Z,15Z)/20:2(11Z,14Z)/20:5(5Z,8Z,11Z,14Z,17Z)) (SMP0707610)

Organism: Rattus norvegicus
Category: Metabolite Pathway / Metabolic

Summary:
Cardiolipin (CL) is an important component of the inner mitochondrial membrane where it constitutes about 20% of the total lipid composition. It is essential for the optimal function of numerous enzymes that are involved in mitochondrial energy metabolism (Wikipedia). Cardiolipin biosynthesis occurs mainly in the mitochondria, but there also exists an alternative synthesis route for CDP-diacylglycerol that takes place in the endoplasmic reticulum. This second route may supplement this pathway. All membrane-localized enzymes are coloured dark green in the image. First, dihydroxyacetone phosphate (or glycerone phosphate) from glycolysis is used by the cytosolic enzyme glycerol-3-phosphate dehydrogenase [NAD(+)] to synthesize sn-glycerol 3-phosphate. Second, the mitochondrial outer membrane enzyme glycerol-3-phosphate acyltransferase esterifies an acyl-group to the sn-1 position of sn-glycerol 3-phosphate to form 1-acyl-sn-glycerol 3-phosphate (lysophosphatidic acid or LPA). Third, the enzyme 1-acyl-sn-glycerol-3-phosphate acyltransferase converts LPA into phosphatidic acid (PA or 1,2-diacyl-sn-glycerol 3-phosphate) by esterifying an acyl-group to the sn-2 position of the glycerol backbone. PA is then transferred to the inner mitochondrial membrane to continue cardiolipin synthesis. Fourth, magnesium-dependent phosphatidate cytidylyltransferase catalyzes the conversion of PA into CDP-diacylglycerol. Fifth, CDP-diacylglycerol--glycerol-3-phosphate 3-phosphatidyltransferase synthesizes phosphatidylglycerophosphate (PGP). Sixth, phosphatidylglycerophosphatase and protein-tyrosine phosphatase dephosphorylates PGP to form phosphatidylglycerol (PG). Last, cardiolipin synthase catalyzes the synthesis of cardiolipin by transferring a phosphatidyl group from a second CDP-diacylglycerol to PG. It requires a divalent metal cation cofactor.

References:
PMID 15057822, PMID 22673903, PMID 15489334, PMID 15632090